Starch and sucrose metabolism in an organism or community that the file does not name
Subsystem of Longilinea_sp (FreilichLab/Supplementary_methanogenesis), a genome-scale metabolic model of an organism or community that the file does not name. It holds 13 reactions and 23 genes.
The model file names no subsystems; reactions are grouped by the subsystem or pathway that their identifiers have in BiGG, VMH, KEGG or MetaCyc, so a group may be only a fragment of its pathway.

1. cellobiose glucohydrolase (rxn00222_c0), EC 3.2.1.21, 3.2.1.74
   CELB + H2O → 2 D-Glucose  (cytosol_0)
   Genes: fig_6666666_929602_peg_1940 or fig_6666666_929602_peg_1992 or fig_6666666_929602_peg_1780 or fig_6666666_929602_peg_1939 or fig_6666666_929602_peg_1709 or fig_6666666_929602_peg_1779 or fig_6666666_929602_peg_1769 or fig_6666666_929602_peg_2701

2. Amylomaltase (maltotetraose) (rxn08127_c0), EC 2.4.1.25, 2.4.1.8, 3.2.1.20
   Maltotetraose + Maltose ⇌ Maltopentaose + D-Glucose  (cytosol_0)
   Genes: fig_6666666_929602_peg_2781 or fig_6666666_929602_peg_2582

3. Reaction Added from: gene association: original name:cellobiose:phosphate alpha-D-glucosyltransferase added from:Thermomicrobium_SEED_model (rxn00698), EC 2.4.1.20
   Phosphate + H+ + CELB ⇌ Glucose-1-phosphate + D-Glucose  (cytosol_0)

4. Amylomaltase (maltotriose) (rxn08126_c0), EC 2.4.1.25, 2.4.1.8, 3.2.1.20
   Amylotriose + Maltose ⇌ Maltotetraose + D-Glucose  (cytosol_0)
   Genes: fig_6666666_929602_peg_2781 or fig_6666666_929602_peg_2582

5. Amylomaltase (maltopentaose) (rxn08128_c0), EC 2.4.1.25, 2.4.1.8, 3.2.1.20
   Maltopentaose + Maltose ⇌ D-Glucose + Maltohexaose  (cytosol_0)
   Genes: fig_6666666_929602_peg_2781 or fig_6666666_929602_peg_2582

6. D-Glucoside glucohydrolase (rxn06403_c0), EC 3.2.1.21
   H2O + D-Glucoside ⇌ D-Glucose + ROH  (cytosol_0)
   Genes: fig_6666666_929602_peg_1992 or fig_6666666_929602_peg_1779

7. 3 phospho D glyceroyl phosphate alpha D glucose 1 phosphate 6 phosphotransferase (rxn01215_c0), EC 2.7.1.106
   Glucose-1-phosphate + 1,3-Bisphospho-D-glycerate ⇌ H+ + alpha-D-glucose-1,6-biphosphate + 3-Phosphoglycerate  (cytosol_0)
   Genes: fig_6666666_929602_peg_2505 or fig_6666666_929602_peg_1978 or fig_6666666_929602_peg_2789

8. ATP alpha D glucose 1 phosphate adenylyltransferase (rxn00695_c0), EC 2.7.7.27
   Glucose-1-phosphate + ATP ⇌ ADPglucose + PPi  (cytosol_0)
   Genes: fig_6666666_929602_peg_1340 and fig_6666666_929602_peg_2889

9. Maltose alpha-D-glucosylmutase (rxn01134_c0), EC 5.4.99.16
   Maltose ⇌ TRHL  (cytosol_0)
   Genes: fig_6666666_929602_peg_1862 or fig_6666666_929602_peg_1012 or fig_6666666_929602_peg_1619

10. Reaction Added from: gene association: original name:cellobiose glucohydrolase added from:Thermomicrobium_SEED_model (rxn15007), EC 3.2.1.21
   beta-Cellobiose + H2O ⇌ 2 beta-D-Glucose  (cytosol_0)

11. UDPglucuronate 4-epimerase (rxn01008_c0), EC 5.1.3.6
   UDPglucuronate ⇌ UDPgalacturonate  (cytosol_0)
   Genes: fig_6666666_929602_peg_1011

12. maltose glucohydrolase (rxn00022_c0), EC 3.2.1.20
   Maltose + H2O → 2 D-Glucose  (cytosol_0)
   Genes: fig_6666666_929602_peg_2149 or fig_6666666_929602_peg_1158 or fig_6666666_929602_peg_282 or fig_6666666_929602_peg_675

13. cellobiose glucohydrolase (rxn00020_c0), EC 3.2.1.21
   CELB + H2O → 2 beta-D-Glucose  (cytosol_0)
   Genes: fig_6666666_929602_peg_1940 or fig_6666666_929602_peg_1992 or fig_6666666_929602_peg_1939 or fig_6666666_929602_peg_1780 or fig_6666666_929602_peg_1709 or fig_6666666_929602_peg_1779 or fig_6666666_929602_peg_1769 or fig_6666666_929602_peg_2701

Genes: fig_6666666_929602_peg_2781, fig_6666666_929602_peg_2582, fig_6666666_929602_peg_1940, fig_6666666_929602_peg_1992, fig_6666666_929602_peg_1780, fig_6666666_929602_peg_1939, fig_6666666_929602_peg_1709, fig_6666666_929602_peg_1779, fig_6666666_929602_peg_1769, fig_6666666_929602_peg_2701, fig_6666666_929602_peg_1862, fig_6666666_929602_peg_1012, fig_6666666_929602_peg_1619, fig_6666666_929602_peg_1011, fig_6666666_929602_peg_2505, fig_6666666_929602_peg_1978, fig_6666666_929602_peg_2789, fig_6666666_929602_peg_1340, fig_6666666_929602_peg_2889, fig_6666666_929602_peg_2149, fig_6666666_929602_peg_1158, fig_6666666_929602_peg_282, fig_6666666_929602_peg_675